Mannan Metabolism in an organism or community that the file does not name
Subsystem of SRR9205712.asm1 (Gibbons-Lab/2021_microbiome_course_data), a genome-scale metabolic model of an organism or community that the file does not name. It holds 3 reactions and 1 gene.
The model file names no subsystems; reactions are grouped by the subsystem or pathway that their identifiers have in BiGG, VMH, KEGG or MetaCyc, so a group may be only a fragment of its pathway.

1. Mannase
   H2O + Mannotetraose => D-Mannose + Mannotriose (beta-1,4)  (cytosol)
   Genes: k141_19_13

2. Mannase
   H2O + Mannotriose (beta-1,4) => D-Mannose + Mannobiose (beta-1,4)  (cytosol)
   Genes: k141_19_13

3. Mannase
   H2O + Mannobiose (beta-1,4) => 2 D-Mannose  (cytosol)
   Genes: k141_19_13